Heriocheircanceri (maureencarey/paradigm): Nucleotide Salvage Pathway
Organism: an organism or community that the file does not name
21 reactions and 10 genes.
The model file names no subsystems; reactions are grouped by the subsystem or pathway that their identifiers have in BiGG, VMH, KEGG or MetaCyc, so a group may be only a fragment of its pathway.

reaction | equation | compartment | EC | gene rule | PMID
DURIK1: Deoxyuridine kinase (ATP:Deoxyuridine) | ATP + Deoxyuridine → ADP + DUMP + H+ | cytosol | 2.7.1.21, 2.7.1.145 | A0H76_1913-t39_1-p1 | -
TMDS: Thymidylate synthase | DUMP + 5,10-Methylenetetrahydrofolate → 7,8-Dihydrofolate + DTMP | cytosol | 2.1.1.45 | A0H76_344-t39_1-p1 | -
NDPK3: Nucleoside-diphosphate kinase (ATP:CDP) | ATP + CDP → ADP + CTP | cytosol | 2.7.4.6 | A0H76_81-t39_1-p1 | -
RNDR3: Ribonucleoside-diphosphate reductase (CDP) | CDP + Reduced thioredoxin → DCDP + H2O + Oxidized thioredoxin | cytosol | 1.17.4.1 | A0H76_156-t39_1-p1 and A0H76_1945-t39_1-p1 | -
NDPK7: Nucleoside-diphosphate kinase (ATP:dCDP) | ATP + DCDP → ADP + DCTP | cytosol | 2.7.4.6 | A0H76_81-t39_1-p1 | -
DADK: Deoxyadenylate kinase | ATP + DAMP → ADP + DADP | cytosol | 2.7.4.11, 2.7.4.3, 2.7.4.13 | A0H76_1521-t39_1-p1 | -
NDPK8: Nucleoside-diphosphate kinase (ATP:dADP) | ATP + DADP → ADP + DATP | cytosol | 2.7.4.6 | A0H76_81-t39_1-p1 | -
GK1: Guanylate kinase (GMP:ATP) | ATP + GMP → ADP + GDP | cytosol | 2.7.4.8 | A0H76_1076-t39_1-p1 or A0H76_283-t39_1-p1 | -
NDPK4: Nucleoside-diphosphate kinase (ATP:dTDP) | ATP + DTDP → ADP + DTTP | cytosol | 2.7.4.6 | A0H76_81-t39_1-p1 | -
TMDK1: Thymidine kinase (ATP:thymidine) | ATP + Thymidine → ADP + DTMP + H+ | cytosol | 2.7.1.21, 2.7.1.145 | A0H76_1913-t39_1-p1 | -
AP4AS: Ap4A synthetase | 2 ATP + H+ → P1,P4-Bis(5'-adenosyl) tetraphosphate + Diphosphate | cytosol | 2.7.7 | A0H76_2209-t39_1-p1 | -
DGK1: Deoxyguanylate kinase (dGMP:ATP) | ATP + DGMP → ADP + DGDP | cytosol | 2.7.4.13, 2.7.4.12, 2.7.4.8 | A0H76_1076-t39_1-p1 or A0H76_283-t39_1-p1 | -
NDPK5: Nucleoside-diphosphate kinase (ATP:dGDP) | ATP + DGDP → ADP + DGTP | cytosol | 2.7.4.6 | A0H76_81-t39_1-p1 | -
NDPK1: Nucleoside-diphosphate kinase (ATP:GDP) | ATP + GDP → ADP + GTP | cytosol | 2.7.4.6 | A0H76_81-t39_1-p1 | -
NDPK2: Nucleoside-diphosphate kinase (ATP:UDP) | ATP + UDP → ADP + UTP | cytosol | 2.7.4.6 | A0H76_81-t39_1-p1 | -
RNDR2: Ribonucleoside-diphosphate reductase (GDP) | GDP + Reduced thioredoxin → DGDP + H2O + Oxidized thioredoxin | cytosol | 1.17.4.1 | A0H76_156-t39_1-p1 and A0H76_1945-t39_1-p1 | -
RNDR1: Ribonucleoside-diphosphate reductase (ADP) | ADP + Reduced thioredoxin → DADP + H2O + Oxidized thioredoxin | cytosol | 1.17.4.1 | A0H76_156-t39_1-p1 and A0H76_1945-t39_1-p1 | -
RNDR4: Ribonucleoside-diphosphate reductase (UDP) | Reduced thioredoxin + UDP → DUDP + H2O + Oxidized thioredoxin | cytosol | 1.17.4.1 | A0H76_156-t39_1-p1 and A0H76_1945-t39_1-p1 | -
NDPK6: Nucleoside-diphosphate kinase (ATP:dUDP) | ATP + DUDP → ADP + DUTP | cytosol | 2.7.4.6 | A0H76_81-t39_1-p1 | -
DUTPDP: DUTP diphosphatase | DUTP + H2O → DUMP + H+ + Diphosphate | cytosol | 3.6.1.23, 3.6.1.9, 3.6.1.- | A0H76_620-t39_1-p1 | -
ADK3: Adentylate kinase (GTP) | AMP + GTP → ADP + GDP | cytosol | 2.7.4.10, 2.7.4.4 | - | -

Genes: A0H76_1913-t39_1-p1, A0H76_620-t39_1-p1, A0H76_81-t39_1-p1, A0H76_156-t39_1-p1, A0H76_1945-t39_1-p1, A0H76_1521-t39_1-p1, A0H76_1076-t39_1-p1, A0H76_283-t39_1-p1, A0H76_2209-t39_1-p1, A0H76_344-t39_1-p1